Recon3D_copy (cdanielmachado/fluxbound): Exchange and demand reactions (part 2 of 2)
Organism: Homo sapiens
1553 reactions.

Boundary reactions, extracellular space, both ways: Retinoate; Retinoyl glucuronide; Rtotal c; PA6; Sl L c; Sphingosine 1-phosphate; Serotonin; Starch, structure 1 (1,6-{7[1,4-Glc], 4[1,4-Glc]}); Starch, structure 2 (1,6-{2[1,4-Glc], [1,4-Glc]}); D-Tagatose; Tetracosahexaenoic acid, n-3; Tetracosatetraenoic acid n-6; 5,6,7,8-Tetrahydrofolate; Thiamin triphosphate; L-Thyroxine; Timnodonic acid C20:5, n-3; Tolbutamide c; Tststerone c; Thiosulfate; Thromboxane A2; UMP; Urate; UTP; Vaccenic acid; W hydroxy testosterone; 19-Hydroxytestosterone; Cholesterol ester; Cholesterol ester (from FULLR2); 7-alpha,24(S)-Dihydroxycholesterol; Xylitol; Gamma-Tocopherol; Spermine; Spermidine monoaldehyde 2; Spermine dialdehyde; Maltopentaose; Neocasomorphin; Apelin-13; Maltodecaose; Cyanosulfurous Acid Anion; 2',3'-Cyclic UMP; Kinetensin 1-7; Kinetensin 1-8; Neuromedin N (1-4); Kinetensin 4-8; N-acetyl-seryl-aspartyl-lysyl-proline; Lysyl-proline; Hypochlorous acid; Gama-carboxyethyl-hydroxychroman; UDPgalactose; Ceramide (homo sapiens); Galactocerebroside (homo sapiens); Alloxan; 1,2-Diacyl-sn-glycerol (didodecanoyl, n-C12:0); (5Z,9E,14Z)-(8xi,11R,12S)-11,12-epoxy-8-hydroxyicosa-5,9,14-trienoate; 3-hydroxy butyryl carnitine; 3-hydroxydodecanoylcarnitine; 3-hydroxydecanoylcarnitine; 3-hydroxyhexadecanoylcarnitine; 3-Hydroxyoctadecadienoylcarnitine; 3-Hydroxyoctadecanoyl Carnitine; 3-Hydroxy-Octadecenoyl Carnitine; 3-hydroxy-tetradecanoyl carnitine; 3-Hydroxy Tetradecenoyl-7-Carnitine; 3-Hydroxy Trans5,8Tetradecadienoyl Carnitine; Hexadecanedioic Acid Mono-L-Carnitine Ester; Butyryl carnitine; Tiglyl carnitine; (E)-2-methylbut-2-enoyl carnitin; Adipoyl carnitine; 5-Carboxypentanoyl carnitine; Octenoyl Carnitine; Suberyl carnitine; octanedioyl carnitine; Dodecenoyl Carnitine; Lauroyl Carnitine; 13Z)-13-docosenoic acid; Isovaleryl carnitine; Tetradecadienoyl Carnitine; Tetradecenoyl Carnitine; Prostaglandin I2; CDP; DTDP; L-3-Cyanoalanine; ApoA1; Xanthurenic acid; Glycolithocholate; Glycoursodeoxycholate; Sulfochenodeoxycholate; Ursodeoxycholate; Sulfoglycolithocholate(2-); Reverse-triiodthyronine; Thromboxane-b2; Prostaglandin A1(1-); Malonyl CoA; Beta glucan-taurocholic acid complex; Glycylglycine; Gums; Guar gum-deoxyxholic acid complex; Guar gum-glycocholate complex; Pectin-deoxycholic acid complex; Psyllium-taurodeoxycholic acid complex; Taurodeoxycholate; Cysteamine; Dephospho-CoA; FMN; Hypotaurine; 2-Aminoethanesulfinic acid; Hydroxide ion; Ubiquinone-10; N(omega)-(L-Arginino)succinate; Stearoylcarnitine; Hexadecenoyl carnitine; Cholesta-5,7-dien-3beta-ol; Acetyl-Glycine; Acetyl-L-Lysine; N2-Acetyl-L-ornithine; D-Alanyl-D-alanine; 4-Methyl-2-oxopentanoate; 5-Methylthioadenosine; Adipic acid; hexane-1,6-dioic acid; Biliverdin cytosol; 5(S)-HETE; Lipoxin B4(1-); Anandamide; 5,6-EET; 11,12-EET; 9(10)-EpOME; 12(13)-EpOME; 6-oxo-prostaglandin F1alpha; 5-Oxoproline; N-Carbamoyl-L-aspartate; N-acetyl-L-asparagine; Beta-hydroxy-beta-methylbutyrate; 6-trans-leukotriene B4; 15-hydroxy-(8Z,11Z,13E)-eicosatrienoate; 15-deoxy-PGD2; 5,12,20-TriHETE; 14,15-DiHETE; Cortsn r; C12:0-Ethanolamide, Didecanoyl Ethanolamide; Dihomo-Gamma-Linolenoyl Ethanolamide; Docosatetraenoyl Ethanolamide (22:4, Delta 7, 10, 13, 16); Dodecanedioic Acid; N-Formimidoyl-L-glutamate; Heptadecanoyl Thanolamide (C17:0); Hexadecenoyl Ethanolamide, C16:1-Ethanolamide (Delta 9); Homocarnosine; Homocitrulline; Hexanoyl-CoA (n-C6:0CoA); W-hydroxyl leukotriene B4; 1-Arachidonoyl Glycerol; 1-Oleoylglycerol; 1-Palmitoylglycerol; 1D-myo-Inositol 1-phosphate; N-Acetyl-L-aspartate.
Boundary reactions, extracellular space, both ways: N-(omega)-Hydroxyarginine; Oleoyl Ethanolamide; 1-Arachidonoylglycerophosphoinositol; 2-Stearoylglycerophosphocholine; 4-Trimethylammoniobutanoate; Acetyl Isoleucine (Chemspider Id: 9964364); Histidyl-Aspartate; Histidyl-Glutaminyl-Alanine; Histidyl-Lysyl-Lysine; Histidyl-Histidyl-Lysine; Histidyl-Lysyl-Isoleucine; Histidyl-Methionine; Isoleucyl-Asparaginyl-Histidine; Isolecyl-Glutaminyl-Glutamate; Isolecyl-Glycyl-Arginine; Isolecyl-Seryl-Arginine; Isolecyl-Tryptophanyl-Tyrosine; Leucyl-Alanyl-Arginine; Leucyl-Proline; Leucyl-Tryptophanyl-Arginine; Leucyl-Tyrosyl-Tyrosine; Lysyl-Glutamyl-Glutamate; Lysyl-Lysyl-Lysine; Lysyl-Phenylalanyl-Isoleucine; Lysyl-Tyrosyl-Isoleucine; Lysyl-Valyl-Tryptophan; Methionyl-Arginyl-Leucine; 12-Hydroperoxyeicosa-5,8,10,14-tetraenoate; 2 Oxoadipate; 3 4 Hydroxyphenyl lactate; 3-Hydroxypropanoate; 3-(3-Hydroxy-Phenyl)Propionate Hydroxy Derivative Glucuronide; Methionyl-Asparaginyl-Tyrosine; Methionyl-Glycyl-Arginine; Methionyl-Histidyl-Lysine; Methionyl-Methionyl-Isoleucine; Methionyl-Tryptophanyl-Phenylalanine; Phenylalanyl-Glutaminyl-Phenylalanine; Phenylalanyl-Leucine; Phenylalanyl-Lysyl-Alanine; 3-Ureidoisobutyrate; 4 Acetamidobutanoate; 1-Docosahexaenoylglycerophosphocholine; 1-Eicosadienoylglycerophosphocholine (Delta 11,14); 1-Heptadecanoylglycerophosphocholine; Phenylalanyl-Phenylalanine; Phenylalanyl-Phenylalaninyl-Asparagine; Phenylalanyl-Threonyl-Lysine; Phenylalanyl-Tryptophanyl-Leucine; 1-Linoleoylglycerophosphocholine (Delta 9,12); 1-Myristoylglycerophosphocholine; 1-Pentadecanoylglycerophosphocholine, Sn1-Lpc (15:0); 1-Octadeca-Trienoylglycerophosphocholine, Sn1-Lpc (18:3, Delta 9, 12, 15); 1-Octadeca-Trienoylglycerophosphocholine, Sn1-Lpc (18:3, Delta 6, 9, 12); 1-Nonadecanoylglycerophosphocholine, Sn1-Lpc (19:0); 1-Dihomo-Linolenoylglycerophosphocholine (20:3, Delta 8, 11, 14), Lysopc A C20:3; 1-Eicosatetraenoylglycerophosphocholine (Delta 8, 11, 14, 17), Sn1-Lpc (20:4); 1-Docosatetraenoylglycerophosphocholine (Delta 7, 10, 13, 16), Sn1-Lpc (22:4); Phenylalanyl-Tyrosine; Prolyl-Arginyl-Aspartate; Prolyl-Cysteine; Prolyl-Glutamatsyl-Lysine; 1-Docosapentenoylglycerophosphocholine (Delta 7, 10, 13, 16, 19), Sn1-Lpc (22:5)-W3; 1-Docosapentenoylglycerophosphocholine (Delta 4, 7, 10, 13, 16), Sn1-Lpc (22:5)-W6; Lysopc A C28:0; Lysopc A C28:1 (Delta 5); 1-Oleoylglycerophosphocholine (Delta 9); 1-Palmitoleoylglycerophosphocholine (Delta 9); 1-Stearoylglycerophosphocholine; Procollagen 5-hydroxy-L-lysine; 1-Didecanoylglycerophosphoethanolamine (C12:0 Pe); 1-Tridecanoylglycerophosphoethanolamine (C13:0 Pe); 1-Heptadecanoylglycerophosphoethanolamine (C17:0 Pe); 1-Docosatetraenoyglycerophosphoethanolamine (22:4, Delta 7, 10, 13, 16); 1-Dihomo-Linolenoylglycerophosphoethanolamine (20:3, Delta 8, 11, 14); 1-Linoleoylglycerophosphoethanolamine (Delta 9,12); 1-Oleoylglycerophosphoethanolamine (Delta 9); L Saccharopine; Sm (D18:1/16:1), Sphingomyelin; Sm (D18:1/17:0), Sphingomyelin; Sm (D18:1/18:0), Sphingomyelin; Sm (D18:1/20:1), Sphingomyelin; Sm (D18:1/23:0), Sphingomyelin; Sm (D18:0/24:0), Sphingomyelin; Sm (D18:0/25:0), Sphingomyelin; Stearoyl Ethanolamide; C14:0-Ethanolamide, Tetradecanoyl Ethanolamide; N6,N6,N6-Trimethyl-L-lysine; Tridecanoyl Thanolamide (C13:0); Urocanate; 1-Gamma-Linolenoyl-Cholesterol, Cholesterol-Ester (18:3, Delta 6, 9, 12); 1-Timnodnoyl-Cholesterol, Cholesterol-Ester (20:5, Delta 5,8,11,14,17); Cholesteryl Docosahexanoate, Cholesterol-Ester (22:6, Delta 4,7,10,13,16,19); Estriol c; 3-(3-hydroxy-phenyl)propionate; 5-Amino-4-oxopentanoate; D-Arabitol; N-Acetyl-L-glutamate; 11-cis-eicosenoate; Dodecanoate (n-C12:0); (R)-Glycerate; L-Cysteate; Phenylacetic acid; O-Phospho-L-serine; N-Benzoylglycine; L-Normetanephrine; Metanephrine; Maltotetraose; Tetrahydrobiopterin; ADPribose; Prolyl-Leucyl-Arginine; Prolyl-Tryptophanyl-Threonine; Seryl-Arginyl-Alanine; Seryl-Arginyl-Tryptophan; Seryl-Cysteinyl-Arginine; Seryl-Glycyl-Glutamate; Seryl-Phenylalanyl-Lysine; Seryl-Tryptophanyl-Histidine; Threonyl-Arginyl-Tyrosine; Threonyl-Asparaginyl-Tyrosine; Threonyl-Glutaminyl-Glutamate; Threonyl-Histidinyl-Histidine; Threonyl-Isoleucyl-Arginine; Threonyl-Methionyl-Arginine; Tryptophanyl-Alanyl-Proline; Tryptophanyl-Aspartyl-Aspartate; Tryptophanyl-Glutamyl-Leucine; Tryptophanyl-Glutamyl-Tyrosine; Tryptophanyl-Glycyl-Valine; Tryptophanyl-Histidyl-Methionine; Tryptophanyl-Methionyl-Arginine; Tryptophanyl-Phenylalanine; Tryptophanyl-Prolyl-Glycine; Tryptophanyl-Prolyl-Leucine; Tryptophanyl-Prolyl-Valine; Tryptophanyl-Seryl-Tyrosine; Tryptophanyl-Threonyl-Glutamate; Tryptophanyl-Threonyl-Isoleucine; Tryptophanyl-Threonyl-Tyrosine; Tryptophanyl-Valyl-Aspartate; Sphingomyelin (homo sapiens); L-Homocystine; Tyrosyl-Alanine; Tyrosyl-Alaninyl-Phenylalanine; Tyrosyl-Arginyl-Glutamate; Tyrosyl-Aspartyl-Arginine; Tyrosyl-Cysteinyl-Glycine; Tyrosyl-Glutamate; Valyl-Leucyl-Phenylalanine; Valyl-Lysyl-Tyrosine.
Boundary reactions, extracellular space, both ways: Valyl-Tryptophanyl-Phenylalanine; Valyl-Tryptophanyl-Valine; Valyl-Valine; Tryptophanyl-Glycyl-Aspartate; 2-Oxoglutarate; L-Asparagine; Cys Gly; CO2; Cytidine; Deoxyadenosine; Deoxycytidine; Deoxyguanosine; Deoxyuridine; Fumarate; Glycylphenylalanine; Glycylproline; H+; L-Isoleucine; L-Methionine; Sodium; Diphosphate; L-Proline; L-Serine; Sulfate; L-Valine; Guanine; 4-Hydroxybenzoate; 3-4-Dihydroxyphenylacetate; Propionate (n-C3:0); Lactose; Sucrose; Protoheme; Homovanillate; Core7 g; Core8 g; GlcNAc-alpha-1,4-Core 2; Menaquinone-10; Menaquinone-11; Menaquinone-9; De-Fuc form of PA6 (w/o peptide linkage); STn antigen g; Lipoamide; Phosphatidic acid (homo sapiens); Isobutyrylglycine; N-acetyl-L-cysteine; Succinic semialdehyde; 15(R)-HEPE; Ecgonine methyl ester; 12 hydroxy arachidonic acid; Squalene; D-Ornithine; Melatn c; 6hoxmelatn c; N-methylsalsolinol; Uroporphyrin I; N-Methylhistamine; 1 3 Diaminopropane; Methylamine; S-Adenosylmethioninamine; L-Xylulose; D-Xylulose; Sphingosine cytosol; Sphinganine; N1-Acetylspermidine; L-Histidine; 1-alpha,25-Dihydroxyvitamin D3; D-Fructose 1,6-bisphosphate; Cocaine; ApoC1; ApoC2; ApoC3; ApoE; N-Acetyl-D-glucosamine; Citrate; Cytosine; Ethanolamine; Folate; Galactitol; 5-S-glutathionyl-L-DOPA; 5-S-Cysteinylglycine Dopa; 5-S-Cysteinyldopa; Ganglioside GM1 (homo sapiens); Ganglioside GM2 (homo sapiens); GM1b (homo sapiens); GD1b (homo sapiens); D-Glucarate; D-Glucuronate; Hypoxanthine; Maltose; Maltohexaose; Thiamin; L-Tryptophan; Uracil; Xanthine; D-Xylose; Mevalonate-Lactone; Tiglyl Glycine; 3-Hydroxy-Glutarate; Glutaconate; 3-Hydroxyisovaleric Acid; 3-Hydroxy-Sebacic Acid; 3-Hydoxy-Suberic Acid; 5-Hydroxyhexanoic Acid; 7-Hydroxy-Octanoate; Methyl-Succinate; Trans-Delta-2-Heptadecanoic Acid; 5,8,11,14,17-Eicosapentenoic Acid; 2-Oxoarginine; Androst-4-ene-3,17-dione; 16alpha-hydroxydehydroepiandrosterone; 2-Hydroxyestrone; 2-Hydroxyestradiol-17beta; 21-hydroxyallopregnanolone; 11-Deoxycorticosterone; Allopregnanolone; 17alpha-Hydroxyprogesterone; Cholesterol-ester-palm; 27-Hydroxycholesterol; Desmosterol; 3beta-cholesta-5,24-dien-3-ol; 9-cis-retinoate; 3,4-Dihydroxymandelate; Formyl-N-acetyl-5-methoxykynurenamine; Peroxynitrite; 5-HEPE; 5-hydroxyeicosapentaenoate; Homocysteine thiolactone; Gamma-L-Glutamyl-L-cysteine; Dopamine-4-O-Glucuronide; Dopamine-3-O-Glucuronide; 5-S-Cysteinyldopamine; Glucocerebroside (homo sapiens); GD1a (homo sapiens); 3,4-Dihydroxyphenylethanol; 12-HT or M-VI, 12-hydroxy tacrolimus; 13,31-O-Didesmethyl-tacrolimus; 1,4-Dihydroxy-midazolam; 15, 31-O-Didesmethyl-tacrolimus; 15-DMT or M-III, 15-O-desmethyl tacrolimus; 1-hydroxy S-ibuprofen; 1'-OH-midazolam-glucuronide; 1'-OH-midazolam; 2-hydroxy-atorvastatin-acid / ortho-hydroxy-atorvastatin acid; 2-hydroxy-atorvastatin-lactone / ortho-hydroxy-atorvastatin lactone; 2-hydroxy-atorvastatin-lactone-glucuronide; 2-hydroxy-R-ibuprofen; 2-hydroxy-S-ibuprofen; 3'-alpha,5'beta-dihydroxy-pravastatin / 3'-alpha5'beta6'beta-trihydroxy pravastatin; 3-hydroxy S-ibuprofen; 3-hydroxy S-ibuprofen-glucuronide; Losartan-M4 (glucuronide derivative); Losartan-M5.
Boundary reactions, extracellular space, both ways: Losartan-N2-glucuronide / Losartan-M7; 3-Dehydrochenodeoxychollyc acid; 7oxo-3alpha-hydroxy-5beta-cholan-24-oic acid; 3-dehydro-Deoxycholate; 7-Dehydrocholic acid; 7-Oxodeoxycholic acid; 7oxo-3alpha,12alpha-Dihydroxy-5beta-cholan-24-oic acid; Chenodeoxycholic acid-3glucuronide, CDCA-3G; Deoxycholic acid-24glucuronide, CDA-24G; Deoxycholic acid-3glucuronide, CDA-3G; Glycocholic acid 3-sulfate; Glycochenodeoxycholic acid 3-sulfate; Glycodeoxycholic acid 3-sulfate; Glycoursodeoxycholic acid 3-sulfate; Hyocholic acid-24glucuronide, HCA-24G; Hyocholic acid-6glucuronide, HCA-6G; Hyocholic acid; gamma-Muricholate; Isochenodeoxycholic acid; 3beta,7alpha,12alpha-Trihydroxy-5beta-cholanic acid; Lithocholic acid-24glucuronide, CDCA-24G; Lithocholic acid 3-sulfate; Taurochenodeoxycholic acid 3-sulfate; Ursocholic acid; 3alpha,7beta,12alpha-Trihydroxy-5beta-cholan-24-oic acid; 3alpha,7beta,12alpha-Trihydroxy-5beta-cholanic acid; 7beta-Hydroxyisocholic acid; 7-Epicholic acid; Ursodeoxycholic acid 3-sulfate; Midazolam; Midazolam-glucuronide; Methyl-hydroxy-gliclazide; N-desmethyl-rosuvastatin; Nifedipine; Lactone form of nifedipine; Nitropyridine metabolite of nifedipine; Hydroxy metabolite of nifedipine; Oxypurinol-1-riboside; Oxypurinol-7-riboside; Des-isoproylpropionic-acid-fluvastatin; Pitavastatin; Pitavastatin-lactone; Rosuvastatin; Rosuvastatin-5S-lactone; Sulphate-conjugate-3-methoxy-acetaminophen; Sulphate-conjugate of thiomethyl-acetaminophen; Taurine conjugate of S-ibuprofen; Trans-lactone-fluvastatin; Torasemide-M5; Thiomethyl-sulphoxide-acetaminophen-glucuronide; Thiomethyl-sulphoxide-acetaminophen-sulphate; D-Ribulose; D-Glucose 1,6-Bisphosphate; Hyodesoxycholic Acid; Glycodeoxycholic Acid; (Gal)4 (Glc)1 (GlcNAc)3 (LFuc)2 (Cer)1; V3(Neuac)2-Gb5Cer ((Gal)3 (GalNAc)1 (Glc)1 (Neu5Ac)2 (Cer)1); ((N-acetyl-D-glucosaminyl)5-(alpha-D-mannosyl)2-beta-D-mannosyl-diacetylchitobiosyl)-L-asparagine (protein); 4 hydroxy retinoic acid; 3'-S-hydroxy-pravastatin-tetranor; 3'-hydroxy-simvastatin-acid form; 3-alpha-iso-pravastatin; 4-beta-OH-gliclazide; 4-hydroxy-atorvastatin-lactone / para-hydroxy-atorvastatin lactone; 4-OH-midazolam; 5,6-epoxy-3-alpha-iso-pravastatin; 5-hydroxy-fluvastatin-glucuronide; 6-alpha-OH-gliclazide; 6-beta-OH-gliclazide; 6-beta-OH-gliclazide-glucuronide; 6'-beta-carboxy-simvastatin-acid form; 6'-beta-hydroxy-lovastatin lactone form; 6'-beta-hydroxy simvastatin acid; 6'-exomethylene-lovastatin-acid form; 6'-exomethylene-lovastatin lactone form; 6-hydroxy-fluvastatin-glucuronide; 7-beta-OH-gliclazide-glucuronide; Acetaminophen/paracetamol; Acetaminophen glucuronide; Allopurinol; AM1A4N (cyclosporine); AM1Ac (cyclosporine); AM1A (cyclosporine); AM1c9 (cyclosporine); AM1c (cyclosporine); AM4N9 (cyclosporine); Atorvastatin-lactone; S-carboxy ibuprofen; S-carboxy ibuprofen glucuronide; Carboxy-gliclazide; Cerivastatin-M1; Cerivastatin-M23; Cyclosporine-sulphate; Cysteine-conjugate-acetaminophen; Deoxy-fluvastatin-dinor; N-desisopropyl-fluvastatin; Des-isopropyl-dihydro-fluvastatin-tetranor; Ibuprofen-S; Losartan-N1-glucuronide; Losartan-M2; 2-Arachidonoylglycerol; Tags-Chylomicron-Pool; 1,2-Diacylglycerol-VLDL-Pool; 10Z-Heptadecenoic Acid; 11Z,14Z,17Z-Eicosatrienoic Acid; 13Z-Eicosenoic Acid; 13Z,16Z-Docosadienoic Acid; 10Z,13Z,16Z,19Z-Docosatetraenoic Acid; 10Z,13Z,16Z-Docosatriynoic Acid; 8Z,11Z-Eicosadienoic Acid; Nonadecanoic Acid; Tricosanoic Acid; Tridecanoic Acid; 17Z-Hexacosenoic Acid; Nefa-Blood-Pool-Out; Smcfa-Blood-Pool; Undecylic Acid; (Gal)1 (GalNAc)1 (GlcNAc)1 (Ser/Thr)1; Hnifedipine c; Maltopentaose; Maltotetraose; Adenosine-5'-Diphosphate-D-Mannose; CTP; DTMP; Flavin adenine dinucleotide oxidized; Formaldehyde; D-Glucose 1-phosphate; 4-nitrophenyl phosphate(2-); Lactose-6P; Galactosylglycerol; Uroporphyrinogen I(8-); Coproporphyrinogen I; Gamma-Glutamyl-3-aminopropiononitrile; GM1-pool; ITP; 5-Phospho-alpha-D-ribose 1-diphosphate; Pyridoxal 5'-phosphate; 5-Hydroxyindoleacetate; N-Carbamoyl-beta-alanine; Choline phosphate; N,N-Dimethylglycine; Ethanolamine phosphate; Sn-Glycero-3-phosphocholine; Guanidinoacetate; L-Homocysteine; 4-Hydroxy-2-quinolinecarboxylic acid; L 2 Aminoadipate; Phosphoenolpyruvate; Xanthosine; UDP-D-glucuronate; 3 Hydroxy L kynurenine; Nicotinate D-ribonucleotide; Orotidine 5'-phosphate; Alanyl-Asparaginyl-Leucine; Alanyl-Lysine-Threonine; Arginyl-Arginyl-Metheonine; Arginyl-Cystinyl-Serine; Arginyl-Glutamyl-Glutamate; Arginyl-Histidyl-Threonine.
Boundary reactions, extracellular space, both ways: Arginyl-Leucyl-Phenylalanine; Arginyl-Lysyl-Aspartate; Arginyl-Seryl-Serine; Asparaginyl-Methionyl-Proline; Asparaginyl-Tyrosyl-Glycine; Asparaginyl-Tyrosyl-Phenylalanine; Asparaginyl-Alanyl-Arginine; Aspartyl-Asparaginyl-Glutamate; Aspartyl-Glutamyl-Tryptophan; Aspartyl-Histidyl-Proline; Aspartyl-Lysyl-Glutamate; Aspartyl-Lysyl-Histidine; Aspartyl-Methionyl-Aspartate; Aspartyl-Prolyl-Lysine; Cystyl-Asparaginyl-Methionine; Cystyl-Aspartyl-Phenylalanine; Cystyl-Cysteine; Cystyl-Glutaminyl-Methionine; Cystyl-Glutamyl-Histidine; Cystyl-Glutamyl-Tryptophan; Cystyl-Leucyl-Threonine; Glutaminyl-Histidyl-Histidine; Glutaminyl-Lysyl-Lysine; Glutaminyl-Lysyl-Tryptophan; Glutaminyl-Tryptophanyl-Glutamate; Glutaminyl-Tyrosyl-Leucine; Glutamyl-Glutamate; Glutamyl-Isoleucyl-Lysine; Glutamyl-Leucine; Glutamyl-Methionine; Glutamyl-Methioninyl-Histidine; Glutamyl-Threonine; Glycyl-Histidyl-Lysine; Glycyl-Tyrosyl-Lysine; Histidyl-Arginyl-Cysteine; 3alpha,7alpha,26-Trihydroxy-5beta-cholestane; 7alpha,12alpha-Dihydroxycholest-4-en-3-one; 7-Ketolithocholate; 2-Oxobutanoate; D-Gluconate; Phenylpyruvate; 2-Hydroxyphenylacetate; Glyoxylate; 2-methylbutyrylglycine; N-Acetyl-Tyrosine; Succinylacetone; N-Acetylvanilalanine; 2-Hydroxy-3-Methyl-Valerate; 3-Hydroxy-3-Methyl-Glutarate; Propionyl-Glycine; D-Sorbitol; Lovastatin-hydroxyacid form; Pitavastatin-M13.